One subsystem of AGORA2 Escherichia coli DEC4B, a genome-scale metabolic model of Escherichia coli DEC4B, version 2.01: 13 reactions and 8 genes.

1. N-Acetyl-D-galactosaminyl-(N-acetylneuraminyl)-D-galactosyl-D-glucosylceramide Hydrolase
   N-Acetyl-D-galactosaminyl-1,4-beta-N-acetylneuraminyl-2,3-alpha-D- galactosyl-1,4-beta-D-glucosylceramide + H2O ⇌ N-acetylneuraminate + GA2  (cytosol)
   Genes: WP_000871478.1

2. (N-Acetylneuraminyl)-D-galactosyl-D-glucosylceramide hydrolase
   beta-D-Galactosyl-1,4-beta-D-glucosylceramide + N-acetylneuraminate ⇌ alpha-N-acetylneuraminosyl-(2->3)-beta-D-galactosyl-(1->4)-beta-D-glucosylceramide(1-) + H2O  (cytosol)
   Genes: WP_000871478.1

3. beta-D-Galactosyl-1,4-beta-D-glucosylceramide galactohydrolase
   beta-D-Galactosyl-1,4-beta-D-glucosylceramide + H2O ⇌ D-Galactose + D-glucosyl-N-acylsphingosine  (cytosol)
   Genes: WP_000177943.1 or BC31_RS24785

4. beta-D-Galactosyl-1,4-beta-D-glucosylceramide galactohydrolase
   beta-D-Galactosyl-1,4-beta-D-glucosylceramide + H2O ⇌ beta D-Galactose + D-glucosyl-N-acylsphingosine  (cytosol)
   Genes: BC31_RS24785 or WP_000177943.1

5. Phosphatidate Phosphatase, EC 3.1.3.4
   ceramide 1-phosphate(2-) + H2O → N-acylsphingosine + phosphate  (cytosol)
   Genes: WP_001302045.1

6. Sphingomyelin Synthase (Homo Sapiens)
   N-acylsphingosine + Phosphatidylcholine → diglyceride + sphingomyelin betaine  (cytosol)
   Genes: WP_000461646.1
   MetaNetX MNXR104453

7. Sphingomyelin Phosphodiesterase, EC 3.1.4.12
   H2O + sphingomyelin betaine → choline phosphate(1-) + N-acylsphingosine + H+  (cytosol)
   Genes: BC31_RS02315

8. S-Adenosyl-L-Methionine:Phosphodimethylethanolamine N-Methyltransferase, EC 2.1.1.103
   Phosphodimethylethanolamine + S-Adenosyl-L-methionine ⇌ S-Adenosyl-L-homocysteine + choline phosphate(1-)  (cytosol)
   Genes: WP_000139114.1
   KEGG R06869; MetaNetX MNXR105386

9. S-Adenosyl-L-Methionine:Methylethanolamine Phosphate N-Methyltransferase, EC 2.1.1.103
   N-methylethanolaminium phosphate(1-) + S-Adenosyl-L-methionine ⇌ Phosphodimethylethanolamine + S-Adenosyl-L-homocysteine + 2 H+  (cytosol)
   Genes: WP_000139114.1
   KEGG R06868; MetaNetX MNXR105385

10. Phosphatidate Phosphatase, EC 3.1.3.4
   H2O + sphingosine 1-phosphate(1-) → phosphate + sphingosine(1+)  (cytosol)
   Genes: WP_001302045.1

11. Sialidase, Cytosol (Neu2)
   N-acetylneuraminosyl-D-galactosyl-N-acetyl-D-galactosaminyl-(N-acetylneuraminosyl)-D-galactosyl-D-glucosylceramide dianion + H2O → N-acetylneuraminate + ganglioside GM1  (cytosol)
   Genes: WP_000871478.1

12. Serine C-Palmitoyltransferase, EC 2.3.1.50
   H+ + Palmitoyl-CoA (n-C16:0CoA) + L-serine → (2S)-1-hydroxy-3-oxooctadecan-2-aminium + CO2 + CoA  (cytosol)
   Genes: WP_000184851.1
   KEGG R01281; MetaNetX MNXR104347

13. 3-Sn-Phosphatidate Phosphohydrolase Sphingolipid Metabolism, EC 3.1.3.4
   H2O + (2S,3R)-2-azaniumyl-3-hydroxyoctadecyl phosphate → phosphate + sphinganine(1+)  (cytosol)
   Genes: WP_001302045.1

Genes: WP_000871478.1, WP_000177943.1, BC31_RS24785, WP_001302045.1, BC31_RS02315, WP_000184851.1, WP_000461646.1, WP_000139114.1

Subsystem: Sphingolipid metabolism